One subsystem of AGORA2 Acinetobacter calcoaceticus TG19588, a genome-scale metabolic model of Acinetobacter calcoaceticus TG19588, version 2.01: 13 reactions and 19 genes.

reaction | equation | compartment | EC | gene rule | PMID
3,4-Dihydroxy-2-butanone-4-phosphate synthase | D-ribulose 5-phosphate(2-) => 3,4-dihydroxy-2-butanone 4-phosphate + Formate + proton | cytosol | 4.1.99.12 | 1221294.3."1429_6.peg or 1221294.3.3120_6".peg | -
riboflavin synthase | 4-(1-D-Ribitylamino)-5-aminouracil + 3,4-dihydroxy-2-butanone 4-phosphate => 6,7-Dimethyl-8-(1-D-ribityl)lumazine + 2 Water + hydrogenphosphate | cytosol | 2.5.1.9 | 1221294.3.3121_8.peg | -
riboflavin synthase | 2 6,7-Dimethyl-8-(1-D-ribityl)lumazine => 4-(1-D-Ribitylamino)-5-aminouracil + Riboflavin | cytosol | 2.5.1.9 | 1221294.3.1571_10.peg | -
Riboflavin Kinase | ATP + Riboflavin => ADP + FMN + proton | cytosol | 2.7.1.26 | 1221294.3.3637_17_19.peg | -
FMN Adenylyltransferase | ATP + FMN + proton => Flavin adenine dinucleotide oxidized + Diphosphate | cytosol | 2.7.7.2 | 1221294.3.3637_17_19.peg | -
FMN reductase | FMN + proton + Nicotinamide adenine dinucleotide - reduced => Reduced FMN + Nicotinamide adenine dinucleotide | cytosol | 1.5.1.29 | msuE [WP_004639934.1] or B790_RS0115425 | -
diaminohydroxyphosphoribosylaminopryrimidine deaminase (25drapp) | 2,5-Diamino-6-(ribosylamino)-4-(3H)-pyrimidinone 5-phosphate + Water + proton => 5-Amino-6-(5-phosphoribosylamino)uracil + Ammonium | cytosol | 3.5.4.26 | 1221294.3.1573_2_5.peg | -
5-amino-6-(5-phosphoribosylamino)uracil reductase | 5-Amino-6-(5-phosphoribosylamino)uracil + proton + Nicotinamide adenine dinucleotide phosphate - reduced => 5-Amino-6-(5-phosphoribitylamino)uracil + Nicotinamide adenine dinucleotide phosphate | cytosol | 1.1.1.193 | 1221294.3.1573_2_5.peg | -
pyrimidine phosphatase | 5-Amino-6-(5-phosphoribitylamino)uracil + Water => 4-(1-D-Ribitylamino)-5-aminouracil + hydrogenphosphate | cytosol | 3.1.3.- | otsB [WP_005048683.1] | -
GTP cyclohydrolase II | GTP + 3 Water => 2,5-Diamino-6-hydroxy-4-(5-phosphoribosylamino)-pyrimidine + Formate + 2 proton + Diphosphate | cytosol | 3.5.4.25 | 1221294.3."2705.peg or 1221294.3.2706.peg or 1221294.3.2821.peg or 1221294.3.3120_6".peg | -
diaminohydroxyphosphoribosylaminopyrimidine deaminase | 2,5-Diamino-6-hydroxy-4-(5-phosphoribosylamino)-pyrimidine + Water + proton => 5-Amino-6-(5-phosphoribosylamino)uracil + Ammonium | cytosol | 3.5.4.26 | (B790_RS0107990 and B790_RS0107990) or (guaD [WP_005045324.1] or B790_RS0118695) | -
GTP diphosphokinase | ATP + GTP => AMP + Guanosine 3-diphosphate 5-triphosphate + proton | cytosol | 2.7.6.5 | B790_RS0113645 or B790_RS0114685 or DY143_RS14310 [WP_003655013.1] | -
5-Nucleotidase (dTMP) | Water + NMN => hydrogenphosphate + N-Ribosylnicotinamide | cytosol | 3.1.3.35, 3.1.3.5, 3.1.3.89 | B790_RS0101105 | -

Genes: 1221294.3.1573_2_5.peg, 1221294.3."1429_6.peg, 1221294.3.3120_6".peg, B790_RS0107990, guaD, B790_RS0118695, 1221294.3.3637_17_19.peg, msuE, B790_RS0115425, 1221294.3."2705.peg, 1221294.3.2706.peg, 1221294.3.2821.peg, B790_RS0113645, B790_RS0114685, DY143_RS14310, B790_RS0101105, otsB, 1221294.3.3121_8.peg, 1221294.3.1571_10.peg

Subsystem: Vitamin B2 metabolism